Propanoate metabolism in Enterococcus faecium Aus0004
Subsystem of 1155766.14 (emmamglass/PATHGENN), a genome-scale metabolic model of Enterococcus faecium Aus0004. It holds 8 reactions and 10 genes.
The model file names no subsystems; reactions are grouped by the subsystem or pathway that their identifiers have in BiGG, VMH, KEGG or MetaCyc, so a group may be only a fragment of its pathway.
The model names genes by KEGG entries, such as efc:EFAU004_02510. These are probably homologs, not this organism's own genes.

1. ATP:propanoate phosphotransferase (rxn28091_c), EC 2.7.2.1, 2.7.2.15
   Propionate + ATP <-> Propionyl phosphate + ADP  (cytosol)
   Genes: efc:EFAU004_02510 or achr:C2U31_11105

2. PTAALT-RXN (rxn28107_c), EC 2.3.1.-, 2.3.1.222, 2.3.1.8
   Phosphate + Propionyl-CoA <-> CoA + Propionyl phosphate  (cytosol)
   Genes: efc:EFAU004_00652

3. 2-Hydroxybutyrate:NAD+ oxidoreductase (rxn00741_c), EC 1.1.1.27
   2-Hydroxybutyrate + NAD <-> 2-Oxobutyrate + NADH + H+  (cytosol)
   Genes: efc:EFAU004_00945 or efc:EFAU004_02608

4. 2-Oxobutanoate formate lyase (rxn35425_c), EC 2.3.1.-, 2.3.1.54
   CoA + 2-Oxobutyrate <-> Formate + Propionyl-CoA  (cytosol)
   Genes: efc:EFAU004_01169

5. Propionyladenylate:Coa Propionyltransferase (rxn35424_c), EC 6.2.1.1, 6.2.1.17
   CoA + Propionyladenylate <-> AMP + H+ + Propionyl-CoA  (cytosol)
   Genes: llm:llmg_0627 or tsc:TSC_c07440

6. ATP:propanoate adenyltransferase (rxn35418_c), EC 6.2.1.1, 6.2.1.17
   ATP + Propionate -> Propionyladenylate + PPi  (cytosol)
   Genes: llm:llmg_0627 or tsc:TSC_c07440

7. Propane-1,2-diol:NAD+ oxidoreductase (rxn01615_c), EC 1.1.1.77
   1,2-Propanediol + NAD <-> NADH + H+ + L-Lactaldehyde  (cytosol)
   Genes: efc:EFAU004_00251

8. Glycerone-Phosphate Phosphate-Lyase (Methylglyoxal-Forming) (rxn00748_c), EC 4.2.3.3
   Glycerone-phosphate -> Phosphate + 2-Oxopropanal  (cytosol)
   Genes: efc:EFAU004_02265

Genes: efc:EFAU004_02510, achr:C2U31_11105, efc:EFAU004_00945, efc:EFAU004_02608, llm:llmg_0627, tsc:TSC_c07440, efc:EFAU004_00652, efc:EFAU004_00251, efc:EFAU004_01169, efc:EFAU004_02265